One subsystem of bin58.mdl (vicru93/Community-scale-metabolic-modelling-in-AD), a genome-scale metabolic model of an organism or community that the file does not name: 13 reactions and 16 genes.
The model file names no subsystems; reactions are grouped by the subsystem or pathway that their identifiers have in BiGG, VMH, KEGG or MetaCyc, so a group may be only a fragment of its pathway.

reaction | equation | compartment | EC | gene rule | PMID
(R)-2,3-Dihydroxy-3-methylpentanoate:NADP+ oxidoreductase (isomerizing) | NADP + 2,3-Dihydroxy-3-methylvalerate <=> NADPH + H+ + (R)-3-Hydroxy-3-methyl-2-oxopentanoate | cytosol | 1.1.1.86 | bin58.fa_assembly.RAST.CDS.203 or (bin58.fa_assembly.RAST.CDS.203 and bin58.fa_assembly.RAST.CDS.203_mRNA) | -
(S)-2-Aceto-2-hydroxybutanoate:NADP+ oxidoreductase (isomerizing) | 2-Aceto-2-hydroxybutanoate <=> (R)-3-Hydroxy-3-methyl-2-oxopentanoate | cytosol | 5.4.99.3, 1.1.1.86 | bin58.fa_assembly.RAST.CDS.203 or (bin58.fa_assembly.RAST.CDS.203 and bin58.fa_assembly.RAST.CDS.203_mRNA) | -
3-Isopropylmalate hydro-lyase | 3-Isopropylmalate <=> H2O + 2-Isopropylmaleate | cytosol | 4.2.1.33 | bin58.fa_assembly.RAST.CDS.224_mRNA and bin58.fa_assembly.RAST.CDS.225_mRNA and bin58.fa_assembly.RAST.CDS.225 and bin58.fa_assembly.RAST.CDS.224 | -
2-Isopropylmalate hydro-lyase | 2-Isopropylmalate <=> H2O + 2-Isopropylmaleate | cytosol | 4.2.1.33 | (bin58.fa_assembly.RAST.CDS.225_mRNA and bin58.fa_assembly.RAST.CDS.225) or (bin58.fa_assembly.RAST.CDS.224_mRNA and bin58.fa_assembly.RAST.CDS.224) | -
3-Isopropylmalate:NAD+ oxidoreductase | NAD + 3-Isopropylmalate <=> NADH + H+ + 2-isopropyl-3-oxosuccinate | cytosol | 1.1.1.85 | bin58.fa_assembly.RAST.CDS.1103_mRNA and bin58.fa_assembly.RAST.CDS.142 and bin58.fa_assembly.RAST.CDS.142_mRNA and bin58.fa_assembly.RAST.CDS.1103 | -
2-Oxo-4-methyl-3-carboxypentanoate decarboxylation | H+ + 2-isopropyl-3-oxosuccinate => CO2 + 4MOP | cytosol | - | - | -
(R)-2,3-Dihydroxy-3-methylpentanoate hydro-lyase | 2,3-Dihydroxy-3-methylvalerate => H2O + 3MOP | cytosol | 4.2.1.9 | bin58.fa_assembly.RAST.CDS.60 and bin58.fa_assembly.RAST.CDS.60_mRNA | -
(2R,3S)-3-methylmalate:NAD+ oxidoreductase | NADH + CO2 + 2-Oxobutyrate <=> NAD + D-erythro-3-Methylmalate | cytosol | 1.1.1.85 | bin58.fa_assembly.RAST.CDS.1103_mRNA and bin58.fa_assembly.RAST.CDS.142 and bin58.fa_assembly.RAST.CDS.142_mRNA and bin58.fa_assembly.RAST.CDS.1103 | -
(R)-2,3-Dihydroxy-3-methylbutanoate:NADP+ oxidoreductase (isomerizing) | NADP + 2,3-Dihydroxy-isovalerate <=> NADPH + H+ + 2-Oxo-3-hydroxyisovalerate | cytosol | 1.1.1.86 | bin58.fa_assembly.RAST.CDS.203 or (bin58.fa_assembly.RAST.CDS.203 and bin58.fa_assembly.RAST.CDS.203_mRNA) | -
pyruvate:2-oxobutanoate acetaldehydetransferase (decarboxylating) | Pyruvate + H+ + 2-Oxobutyrate => CO2 + 2-Aceto-2-hydroxybutanoate | cytosol | 2.2.1.6 | bin58.fa_assembly.RAST.CDS.201 and bin58.fa_assembly.RAST.CDS.201_mRNA and bin58.fa_assembly.RAST.CDS.202 and bin58.fa_assembly.RAST.CDS.202_mRNA | -
pyruvate:pyruvate acetaldehydetransferase (decarboxylating) | 2 Pyruvate + H+ => CO2 + (2S)-2-hydroxy-2-methyl-3-oxobutanoate | cytosol | 4.1.3.18, 2.2.1.6 | bin58.fa_assembly.RAST.CDS.201 and bin58.fa_assembly.RAST.CDS.201_mRNA and bin58.fa_assembly.RAST.CDS.202 and bin58.fa_assembly.RAST.CDS.202_mRNA | -
(R)-2,3-Dihydroxy-3-methylbutanoate hydro-lyase | (2R)-2,3-dihydroxy-3-methylbutanoate => H2O + 3-Methyl-2-oxobutanoate | cytosol | 4.2.1.9 | bin58.fa_assembly.RAST.CDS.60 and bin58.fa_assembly.RAST.CDS.60_mRNA | -
acetyl-CoA:3-methyl-2-oxobutanoate C-acetyltransferase (thioester-hydrolysing, carboxymethyl-forming) | H2O + Acetyl-CoA + 3-Methyl-2-oxobutanoate => CoA + H+ + 2-Isopropylmalate | cytosol | 4.1.3.12, 2.3.3.13 | - | -

Genes: bin58.fa_assembly.RAST.CDS.203, bin58.fa_assembly.RAST.CDS.203_mRNA, bin58.fa_assembly.RAST.CDS.224_mRNA, bin58.fa_assembly.RAST.CDS.225_mRNA, bin58.fa_assembly.RAST.CDS.225, bin58.fa_assembly.RAST.CDS.224, bin58.fa_assembly.RAST.CDS.1103_mRNA, bin58.fa_assembly.RAST.CDS.142, bin58.fa_assembly.RAST.CDS.142_mRNA, bin58.fa_assembly.RAST.CDS.1103, bin58.fa_assembly.RAST.CDS.60, bin58.fa_assembly.RAST.CDS.60_mRNA, bin58.fa_assembly.RAST.CDS.201, bin58.fa_assembly.RAST.CDS.201_mRNA, bin58.fa_assembly.RAST.CDS.202, bin58.fa_assembly.RAST.CDS.202_mRNA

Subsystem: Valine, leucine and isoleucine biosynthesis